Prokaryote_Universal (emmamglass/reconstructor): protein O-mannosylation I (yeast)
Organism: an organism or community that the file does not name
5 reactions.
The model file names no subsystems; reactions are grouped by the subsystem or pathway that their identifiers have in BiGG, VMH, KEGG or MetaCyc, so a group may be only a fragment of its pathway.

1. - (rxn32904_c)
   CPD-171 [extracellular] <=> CPD-171 [cytosol]

2. Dolichyl-Phosphate Mannose Synthase (rxn17615_c), EC 2.4.1.83
   H+ + GDP-mannose + C80 dolichol phosphate <=> GDP + CPD-171  (cytosol)

3. Dolichyl-Phosphate Mannose Synthase (rxn17616_c), EC 2.4.1.83
   H+ + GDP-mannose + C80 dolichol phosphate <=> GDP + CPD-171  (cytosol)

4. rxn46652_c, EC 2.4.1.109
   CPD-171 + Protein-L-serine-or-L-threonine <=> H+ + C80 dolichol phosphate + O-D-MANNOSYL-PROTEIN  (cytosol)

5. rxn43362_c
   GDP-mannose + O-D-MANNOSYL-PROTEIN <=> GDP + Man-12-Man-Proteins  (cytosol)